Porphyrin metabolism - Aggregatibacter actinomycetemcomitans ANH9381
KEGG pathway aao00860
Organism: Aggregatibacter actinomycetemcomitans ANH9381 (Prokaryotes > Bacteria > other Gammaproteobacteria > Aggregatibacter)
The steps and any description are KEGG's general ones. This genome's genes are matched to them by orthology.
Class: Metabolism > Metabolism of cofactors and vitamins

Porphyrins are a group of chemical compounds with the backbone ring structure consisting of four linked pyrrole units. Metal complexes of porphyrins, as well as those of corrinoids with the one-carbon shorter ring structure, play important biological roles. They include iron-containing heme, magnesium-containing chlorophyll, nickel-containing coenzyme F430 and cobalt-containing cobamide (such as vitamin B12 coenzyme) as shown in this map.

## Heme biosynthesis, plants and bacteria, glutamate => heme (module M00121, partly present)
(1) L-Glutamate => L-Glutamyl-tRNA(Glu). Reaction R05578. No gene is listed for this step.
(2) L-Glutamyl-tRNA(Glu) => (S)-4-Amino-5-oxopentanoate. L-Glutamyl-tRNA(Glu) + NADPH + H+ <=> (S)-4-Amino-5-oxopentanoate + tRNA(Glu) + NADP+ (R04109, EC 1.2.1.70). Catalysed by glutamyl-tRNA reductase: ANH9381_1490.
(3) (S)-4-Amino-5-oxopentanoate => 5-Aminolevulinate. 5-Aminolevulinate <=> (S)-4-Amino-5-oxopentanoate (R02272, EC 5.4.3.8). Catalysed by glutamate-1-semialdehyde 2,1-aminomutase: ANH9381_1920.
(4) 5-Aminolevulinate => Porphobilinogen. 2 5-Aminolevulinate <=> Porphobilinogen + 2 H2O (R00036, EC 4.2.1.24). Catalysed by porphobilinogen synthase: ANH9381_0880.
(5) Porphobilinogen => Hydroxymethylbilane. 4 Porphobilinogen + H2O <=> Hydroxymethylbilane + 4 Ammonia (R00084, EC 2.5.1.61). Catalysed by hydroxymethylbilane synthase: ANH9381_1026.
(6) Hydroxymethylbilane => Uroporphyrinogen III. Hydroxymethylbilane <=> Uroporphyrinogen III + H2O (R03165, EC 4.2.1.75). Catalysed by uroporphyrinogen-III synthase: ANH9381_1027.
(7) Uroporphyrinogen III => Coproporphyrinogen III. Uroporphyrinogen III <=> Coproporphyrinogen III + 4 CO2 (R03197, EC 4.1.1.37). Catalysed by uroporphyrinogen decarboxylase: ANH9381_1017.
(8) Coproporphyrinogen III => Protoporphyrinogen IX. Coproporphyrinogen III + 2 S-Adenosyl-L-methionine <=> Protoporphyrinogen IX + 2 CO2 + 2 L-Methionine + 2 5'-Deoxyadenosine (R06895, EC 1.3.98.3). Catalysed by oxygen-independent coproporphyrinogen III oxidase: ANH9381_0287.
(9) Protoporphyrinogen IX => Protoporphyrin. Protoporphyrinogen IX + 3 Quinone <=> Protoporphyrin + 3 Hydroquinone (R09489, EC 1.3.5.3). Catalysed by menaquinone-dependent protoporphyrinogen oxidase: ANH9381_0797.
(10) Protoporphyrin => Heme. Protoporphyrin + Fe2+ <=> Heme + 2 H+ (R00310, EC 4.98.1.1). Catalysed by protoporphyrin/coproporphyrin ferrochelatase: ANH9381_1946.

## Further reactions
- Uroporphyrinogen III => Precorrin 2. 2 S-Adenosyl-L-methionine + Uroporphyrinogen III <=> 2 S-Adenosyl-L-homocysteine + Precorrin 2 (R03194, EC 2.1.1.107). Catalysed by uroporphyrin-III C-methyltransferase: ANH9381_1028.
- Coproporphyrin III => Fe-coproporphyrin III. Fe-coproporphyrin III + 2 H+ <=> Coproporphyrin III + Fe2+ (R11329, EC 4.99.1.9). Catalysed by protoporphyrin/coproporphyrin ferrochelatase: ANH9381_1946.
- Uroporphyrinogen I => Coproporphyrinogen I. Uroporphyrinogen I <=> Coproporphyrinogen I + 4 CO2 (R04972, EC 4.1.1.37). Catalysed by uroporphyrinogen decarboxylase: ANH9381_1017.

## Compounds on the reference map, across all species
L-Glutamate; Heme; Glycine; L-Threonine; Cobamide coenzyme; 5-Aminolevulinate; Bilirubin; Biliverdin; Cytochrome c; Cob(II)alamin; Siroheme; Cob(I)alamin; Porphobilinogen; Aquacob(III)alamin; Hydroxymethylbilane; Uroporphyrinogen III; Protoporphyrinogen IX; Hemoglobin; Chlorophyllide; Protoporphyrin; Precorrin 2; Uroporphyrin III; 4,5-Dioxopentanoate; Cyanocobalamin; Protochlorophyllide; L-Glutamyl-tRNA(Glu); Transferrin[Fe(II)]2; Dimethylbenzimidazole; Transferrin[Fe(III)]2; (R)-1-Aminopropan-2-ol; Coproporphyrinogen III; Aminoimidazole ribotide; Magnesium protoporphyrin; (S)-4-Amino-5-oxopentanoate; D-1-Aminopropan-2-ol O-phosphate; Magnesium protoporphyrin monomethyl ester; N1-(5-Phospho-alpha-D-ribosyl)-5,6-dimethylbenzimidazole; Chlorophyll a; Chlorophyll b; Uroporphyrinogen I; Uroporphyrin I; Coproporphyrinogen I; Coproporphyrin I; Coproporphyrin III; Precorrin 3A; Cobyrinate; Cobinamide; alpha-Ribazole; Coenzyme F430; Sirohydrochlorin; Apoferritin; Apotransferrin; Oxyhemoglobin; Myoglobin; Cytochrome a; Catalase; Peroxidase; (3Z)-Phycocyanobilin; Bilirubin beta-diglucuronide; L-Urobilinogen; I-Urobilinogen; D-Urobilinogen; L-Urobilin; Urobilin; D-Urobilin; Pheophytin a; Bacteriopheophytin; (3Z)-Phycoerythrobilin; (3Z)-Phytochromobilin; Precorrin 6Y; Precorrin 6X; Hydrogenobyrinate; Precorrin 3B; Precorrin 4; Precorrin 8X; Precorrin 5; Hydrogenobyrinate a,c diamide; Cob(II)yrinate a,c diamide; Cob(I)yrinate a,c diamide; Adenosyl cobyrinate a,c diamide; Adenosyl cobyrinate hexaamide; Adenosyl cobinamide; Adenosyl cobinamide phosphate; Adenosine-GDP-cobinamide; Bacteriochlorophyll a; Bacteriochlorophyll b; Cobalt-sirohydrochlorin; Cobalt-precorrin 4; Cobalt-precorrin 6; Cobalt-dihydro-precorrin 6; Cobalt-precorrin 8; 15,16-Dihydrobiliverdin; 13(1)-Hydroxy-magnesium-protoporphyrin IX 13-monomethyl ester; 13(1)-Oxo-magnesium-protoporphyrin IX 13-monomethyl ester; Divinylprotochlorophyllide; Divinyl chlorophyllide a; Divinylchlorophyll a; Zn-Bacteriochlorophyll a; L-Threonine O-3-phosphate; Fe2+; Fe3+; Heme A; Heme O; Cobalt-precorrin 5A; Cobalt-precorrin 5B; Cobalt-precorrin 7; 7(1)-Hydroxychlorophyllide a; Chlorophyllide b; Cobalt-factor III; Pheophorbide a; Red chlorophyll catabolite; Pyropheophorbide a; Primary fluorescent chlorophyll catabolite; 7(1)-Hydroxychlorophyll a; 3-Vinylbacteriochlorophyllide a; 3-Hydroxyethylbacteriochlorophyllide a; 3-Hydroxyethylchlorophyllide a; Bacteriochlorophyllide a; Bacteriochlorophyllide b; 8-Ethyl-12-methyl-3-vinylbacteriochlorophyllide d; Bacteriochlorophyllide d; Bacteriochlorophyllide c; Bacteriochlorophyll d; Bacteriochlorophyll c; Ferritin; 5-Oxo-delta-bilirubin; Geranylgeranyl bacteriochlorophyllide a; Fe-coproporphyrin III; 8,12-Diethyl-3-vinylbacteriochlorophyllide d; 12-Ethyl-8-propyl-3-vinylbacteriochlorophyllide d; 12-Ethyl-8-isobutyl-3-vinylbacteriochlorophyllide d; 8-Ethyl-12-methylbacteriochlorophyllide d; 8,12-Diethylbacteriochlorophyllide d; 12-Ethyl-8-propylbacteriochlorophyllide d; 12-Ethyl-8-isobutylbacteriochlorophyllide d; Geranylgeranyl bacteriochlorophyllide b; Nickel-sirohydrochlorin; Nickel-sirohydrochlorin a,c-diamide; 15,17(3)-Seco-F430-17(3)-acid; Bacteriochlorophyllide e; Biliverdin-IX-delta; Biliverdin-IX-beta; 5-Hydroxybenzimidazole; 12,18-Didecarboxysiroheme; Dihydro-heme d1; Heme d1; 5-Methoxybenzimidazole; 5-Methoxy-6-methylbenzimidazole

## Related pathways
- Purine metabolism; Alanine, aspartate and glutamate metabolism; Glycine, serine and threonine metabolism; Riboflavin metabolism
